Fluorobenzoate degradation - Serratia sp. MYb239
KEGG pathway serm00364
Organism: Serratia sp. MYb239 (Prokaryotes > Bacteria > Enterobacteria > Serratia)
Genes are placed on KEGG's reference pathway by orthology. The organism may not use every step.
Class: Metabolism > Xenobiotics biodegradation and metabolism

Reactions
* 2-Fluorobenzoate => 2-Fluorocyclohexadiene-cis,cis-1,2-diol-1-carboxylate. 2-Fluorobenzoate + NADH + H+ + Oxygen <=> 2-Fluorocyclohexadiene-cis,cis-1,2-diol-1-carboxylate + NAD+ (R08100, EC 1.14.12.10). Catalysed by benzoate/toluate 1,2-dioxygenase subunit alpha: CLM71_14580; benzoate/toluate 1,2-dioxygenase subunit beta: benB (CLM71_14585); benzoate/toluate 1,2-dioxygenase reductase component: CLM71_14590.
* 2-Fluorobenzoate => 6-Fluorocyclohexadiene-cis,cis-1,2-diol-1-carboxylate. 2-Fluorobenzoate + NADH + H+ + Oxygen <=> 6-Fluorocyclohexadiene-cis,cis-1,2-diol-1-carboxylate + NAD+ (R08101, EC 1.14.12.10). Catalysed by benzoate/toluate 1,2-dioxygenase subunit alpha: CLM71_14580; benzoate/toluate 1,2-dioxygenase subunit beta: benB; benzoate/toluate 1,2-dioxygenase reductase component: CLM71_14590.
* 3-Fluorocatechol => 2-Fluoro-cis,cis-muconate. 3-Fluorocatechol + Oxygen <=> 2-Fluoro-cis,cis-muconate (R08114, EC 1.13.11.1). Catalysed by catechol 1,2-dioxygenase: catA (CLM71_14575).
* 5-Fluoromuconolactone => 2-Maleylacetate. 5-Fluoromuconolactone + H2O <=> 2-Maleylacetate + Hydrofluoric acid (R08120, EC 3.1.1.45). Catalysed by carboxymethylenebutenolidase: CLM71_01175.
* 4-Fluorocatechol => 3-Fluoro-cis,cis-muconate. 4-Fluorocatechol + Oxygen <=> 3-Fluoro-cis,cis-muconate (R08115, EC 1.13.11.1). Catalysed by catechol 1,2-dioxygenase: catA.
* 3-Fluoro-cis,cis-muconate <=> 4-Fluoromuconolactone (R08116, EC 5.5.1.1). Catalysed by muconate cycloisomerase: CLM71_14565.
* 4-Fluoromuconolactone => 2-Maleylacetate. 4-Fluoromuconolactone + H2O <=> 2-Maleylacetate + Hydrofluoric acid (R08121, EC 3.1.1.45). Catalysed by carboxymethylenebutenolidase: CLM71_01175.
* 3-Fluorobenzoate => 3-Fluorocyclohexadiene-cis,cis-1,2-diol-1-carboxylate. 3-Fluorobenzoate + NADH + Oxygen + H+ <=> 3-Fluorocyclohexadiene-cis,cis-1,2-diol-1-carboxylate + NAD+ (R08108, EC 1.14.12.10). Catalysed by benzoate/toluate 1,2-dioxygenase subunit alpha: CLM71_14580; benzoate/toluate 1,2-dioxygenase subunit beta: benB; benzoate/toluate 1,2-dioxygenase reductase component: CLM71_14590.
* 3-Fluorocyclohexadiene-cis,cis-1,2-diol-1-carboxylate => 3-Fluorocatechol. 3-Fluorocyclohexadiene-cis,cis-1,2-diol-1-carboxylate + NAD+ <=> 3-Fluorocatechol + NADH + CO2 + H+ (R08111, EC 1.3.1.25). Catalysed by dihydroxycyclohexadiene carboxylate dehydrogenase: benD (CLM71_14595).
* 3-Fluorobenzoate => 5-Fluorocyclohexadiene-cis,cis-1,2-diol-1-carboxylate. 3-Fluorobenzoate + NADH + H+ + Oxygen <=> 5-Fluorocyclohexadiene-cis,cis-1,2-diol-1-carboxylate + NAD+ (R08109, EC 1.14.12.10). Catalysed by benzoate/toluate 1,2-dioxygenase subunit alpha: CLM71_14580; benzoate/toluate 1,2-dioxygenase subunit beta: benB; benzoate/toluate 1,2-dioxygenase reductase component: CLM71_14590.
* 5-Fluorocyclohexadiene-cis,cis-1,2-diol-1-carboxylate => 4-Fluorocatechol. 5-Fluorocyclohexadiene-cis,cis-1,2-diol-1-carboxylate + NAD+ <=> 4-Fluorocatechol + NADH + CO2 + H+ (R08112, EC 1.3.1.25). Catalysed by dihydroxycyclohexadiene carboxylate dehydrogenase: benD.
* 4-Fluorobenzoate => 4-Fluorocyclohexadiene-cis,cis-1,2-diol-1-carboxylate. 4-Fluorobenzoate + NADH + H+ + Oxygen <=> 4-Fluorocyclohexadiene-cis,cis-1,2-diol-1-carboxylate + NAD+ (R08110, EC 1.14.12.10). Catalysed by benzoate/toluate 1,2-dioxygenase subunit alpha: CLM71_14580; benzoate/toluate 1,2-dioxygenase subunit beta: benB; benzoate/toluate 1,2-dioxygenase reductase component: CLM71_14590.
* 4-Fluorocyclohexadiene-cis,cis-1,2-diol-1-carboxylate => 4-Fluorocatechol. 4-Fluorocyclohexadiene-cis,cis-1,2-diol-1-carboxylate + NAD+ <=> 4-Fluorocatechol + NADH + CO2 + H+ (R08113, EC 1.3.1.25). Catalysed by dihydroxycyclohexadiene carboxylate dehydrogenase: benD.
